SRR9219960.asm1 (Gibbons-Lab/2021_microbiome_course_data): Glyoxylate and dicarboxylate metabolism
Organism: an organism or community that the file does not name
6 reactions and 9 genes.
The model file names no subsystems; reactions are grouped by the subsystem or pathway that their identifiers have in BiGG, VMH, KEGG or MetaCyc, so a group may be only a fragment of its pathway.

- 4 Hydroxy 2 oxoglutarate <=> Glyoxylate + Pyruvate in the cytosol. 2-dehydro-3-deoxy-phosphogluconate aldolase (EC 4.1.3.16, 4.1.3.42), encoded by k141_54_15 or (k141_49_26 and k141_49_33).
- Glyoxylate + H2O + NAD+ => 2 H+ + NADH + Oxalate in the cytosol. Glyoxylate oxidase, encoded by k141_180_13 or k141_185_20 or k141_191_24.
- Glyoxylate + H2O + O2 => Hydrogen peroxide + H+ + Oxalate in the cytosol. Glyoxylate dehydrogenase (EC 1.2.3.5), encoded by k141_54_19.
- Glyoxylate + L-Serine <=> Glycine + Hydroxypyruvate in the cytosol. Serine-glyoxilate aminotransferase (EC 2.6.1.45), no gene assigned.
- (R)-3-Hydroxybutyryl-CoA <=> Crotonoyl-CoA + H2O in the cytosol. (3R)-3-Hydroxybutanoyl-CoA hydro-lyase (EC 4.2.1.55), encoded by k141_7_8.
- 2-Hydroxy-3-oxopropanoate + H+ + NADPH => (R)-Glycerate + NADP+ in the cytosol. Tartronate semialdehyde reductase (NADP), encoded by k141_125_50.

Genes: k141_54_15, k141_49_26, k141_49_33, k141_180_13, k141_185_20, k141_191_24, k141_54_19, k141_7_8, k141_125_50